methylglyoxal degradation I in an organism or community that the file does not name
Subsystem of ecoli_k12 (kshitijtandon/fisabio-gapseq-workshop), a genome-scale metabolic model of an organism or community that the file does not name. It holds 3 reactions and 3 genes.

1. (R)-S-Lactoylglutathione hydrolase, EC 3.1.2.6, 3.1.2.8
   H2O + (R)-S-Lactoylglutathione -> H+ + GSH + D-Lactate  (cytosol)
   Genes: NP_414748.1 or NP_415447.1

2. (R)-S-Lactoylglutathione methylglyoxal-lyase (isomerizing), EC 4.4.1.5
   (R)-S-Lactoylglutathione <-> GSH + 2-Oxopropanal  (cytosol)
   Genes: NP_416168.1

3. S-(2-Hydroxyacyl)glutathione hydrolase, EC 3.1.2.6, 3.1.2.8
   H2O + S-(2-Hydroxyacyl)glutathione -> GSH + 2-Hydroxy carboxylate  (cytosol)
   Genes: NP_414748.1 or NP_415447.1